Cardiolipin Biosynthesis CL(14:0/i-15:0/19:0/i-20:0) (SMP0203385)

Organism: Homo sapiens
Category: Metabolic

Summary:
Cardiolipin (CL) is an important component of the inner mitochondrial membrane where it constitutes about 20% of the total lipid composition. It is essential for the optimal function of numerous enzymes that are involved in mitochondrial energy metabolism (Wikipedia). Cardiolipin biosynthesis occurs mainly in the mitochondria, but there also exists an alternative synthesis route for CDP-diacylglycerol that takes place in the endoplasmic reticulum. This second route may supplement this pathway. All membrane-localized enzymes are coloured dark green in the image. First, dihydroxyacetone phosphate (or glycerone phosphate) from glycolysis is used by the cytosolic enzyme glycerol-3-phosphate dehydrogenase [NAD(+)] to synthesize sn-glycerol 3-phosphate. Second, the mitochondrial outer membrane enzyme glycerol-3-phosphate acyltransferase esterifies an acyl-group to the sn-1 position of sn-glycerol 3-phosphate to form 1-acyl-sn-glycerol 3-phosphate (lysophosphatidic acid or LPA). Third, the enzyme 1-acyl-sn-glycerol-3-phosphate acyltransferase converts LPA into phosphatidic acid (PA or 1,2-diacyl-sn-glycerol 3-phosphate) by esterifying an acyl-group to the sn-2 position of the glycerol backbone. PA is then transferred to the inner mitochondrial membrane to continue cardiolipin synthesis. Fourth, magnesium-dependent phosphatidate cytidylyltransferase catalyzes the conversion of PA into CDP-diacylglycerol. Fifth, CDP-diacylglycerol--glycerol-3-phosphate 3-phosphatidyltransferase synthesizes phosphatidylglycerophosphate (PGP). Sixth, phosphatidylglycerophosphatase and protein-tyrosine phosphatase dephosphorylates PGP to form phosphatidylglycerol (PG). Last, cardiolipin synthase catalyzes the synthesis of cardiolipin by transferring a phosphatidyl group from a second CDP-diacylglycerol to PG. It requires a divalent metal cation cofactor.

References:
PMID 16678169, PMID 21173190, PMID 22409430, PMID 18238778, PMID 16460752, PMID 24549054, PMID 7772607, PMID 14702039, PMID 17974005